L_lactis_310 (DriesClose/Validation-PaRMMoSaHN): D-galactosamine and N-acetyl-D-galactosamine degradation
Organism: an organism or community that the file does not name
5 reactions and 4 genes.

1. N-Acetyl-D-glucosamine-6-phosphate amidohydrolase, EC 3.5.1.25, 3.5.1.80
   H2O + N-Acetyl-D-glucosamine 6-phosphate => Acetate + D-Glucosamine phosphate  (cytosol)
   Genes: MAHDIM_07595

2. N-Acetyl-D-galactosamine 6-phosphate amidohydrolase, EC 3.5.1.25, 3.5.1.80
   H2O + N-Acetyl-D-galactosamine 6-phosphate <=> Acetate + D-Galactosamine 6-phosphate  (cytosol)
   Genes: MAHDIM_07595

3. rxn11877, EC 5.3.1.-
   H2O + D-Galactosamine 6-phosphate => H+ + NH3 + D-Tagatose 6-phosphate  (cytosol)
   Genes: MAHDIM_07595

4. ATP:D-tagatose-6-phosphate 1-phosphotransferase, EC 2.7.1.11
   ATP + D-Tagatose 6-phosphate => H+ + ADP + D-Tagatose 1,6-biphosphate  (cytosol)
   Genes: MAHDIM_05885 or MAHDIM_07590

5. D-tagatose 1,6-bisphosphate D-glyceraldehyde-3-phosphate-lyase (glycerone-phosphate-forming), EC 4.1.2.40
   D-Tagatose 1,6-biphosphate <=> Glycerone-phosphate + Glyceraldehyde3-phosphate  (cytosol)
   Genes: MAHDIM_11065

Genes: MAHDIM_11065, MAHDIM_07595, MAHDIM_05885, MAHDIM_07590